# Folate transport and metabolism - Methanothermobacter sp. MT-2
KEGG pathway metz04981
Organism: Methanothermobacter sp. MT-2 (Prokaryotes > Archaea > Methanobacteriota > Methanothermobacter)
The steps and any description are KEGG's general ones. This genome's genes are matched to them by orthology.
Class: Organismal Systems > Digestive system

[Genes]
* METMT2_0897: 5-formyltetrahydrofolate cyclo-ligase [K01934; EC 6.3.3.2]
* METMT2_0032: serine hydroxymethyltransferase [K00600; EC 2.1.2.1]
* METMT2_0405: putative thymidylate synthase [K00560; EC 2.1.1.45]
